Metabolic pathways - Chlamydia trachomatis RC-F(s)/852 (part 2 of 3)
KEGG pathway cthf01100
Organism: Chlamydia trachomatis RC-F(s)/852 (Prokaryotes > Bacteria > Chlamydiota > Chlamydia)
Derived from the reference map by orthology, which does not show that the pathway is active here.

Riboflavin biosynthesis, plants and bacteria, GTP => riboflavin/FMN/FAD (module M00125, partly present):
(4) 5-Amino-6-(5'-phospho-D-ribitylamino)uracil <=> 5-Amino-6-(1-D-ribitylamino)uracil. Reaction R07280. No gene is listed for this step.
(5) New starting compound: D-Ribulose 5-phosphate <=> L-3,4-Dihydroxybutan-2-one 4-phosphate. D-Ribulose 5-phosphate <=> L-3,4-Dihydroxybutan-2-one 4-phosphate + Formate (R07281, EC 4.1.99.12). Catalysed by 3,4-dihydroxy 2-butanone 4-phosphate synthase / GTP cyclohydrolase II: CTRC852_03955.
(6) 5-Amino-6-(1-D-ribitylamino)uracil + L-3,4-Dihydroxybutan-2-one 4-phosphate <=> 6,7-Dimethyl-8-(D-ribityl)lumazine. 5-Amino-6-(1-D-ribitylamino)uracil + L-3,4-Dihydroxybutan-2-one 4-phosphate <=> 6,7-Dimethyl-8-(D-ribityl)lumazine + 2 H2O + Orthophosphate (R04457, EC 2.5.1.78). Catalysed by 6,7-dimethyl-8-ribityllumazine synthase: ribH (CTRC852_03960).
(7) 6,7-Dimethyl-8-(D-ribityl)lumazine <=> Riboflavin. 2 6,7-Dimethyl-8-(D-ribityl)lumazine <=> Riboflavin + 5-Amino-6-(1-D-ribitylamino)uracil (R00066, EC 2.5.1.9). Catalysed by riboflavin synthase: CTRC852_02155.
(8) Riboflavin <=> FMN. ATP + Riboflavin <=> ADP + FMN (R00549, EC 2.7.1.26). Catalysed by riboflavin kinase / FMN adenylyltransferase: CTRC852_00490.
(9) FMN <=> FAD. ATP + FMN <=> Diphosphate + FAD (R00161, EC 2.7.7.2). Catalysed by riboflavin kinase / FMN adenylyltransferase: CTRC852_00490.

KDO2-lipid A biosynthesis, Raetz pathway, LpxL-LpxM type (module M00060, partly present):
(1) UDP-N-acetyl-alpha-D-glucosamine <=> UDP-3-O-(3-hydroxytetradecanoyl)-N-acetylglucosamine. (3R)-3-Hydroxytetradecanoyl-[acyl-carrier protein] + UDP-N-acetyl-alpha-D-glucosamine <=> Acyl-carrier protein + UDP-3-O-(3-hydroxytetradecanoyl)-N-acetylglucosamine (R04567, EC 2.3.1.129). Catalysed by UDP-N-acetylglucosamine acyltransferase: CTRC852_02855.
(2) UDP-3-O-(3-hydroxytetradecanoyl)-N-acetylglucosamine <=> UDP-3-O-(3-hydroxytetradecanoyl)-D-glucosamine. UDP-3-O-(3-hydroxytetradecanoyl)-N-acetylglucosamine + H2O <=> UDP-3-O-(3-hydroxytetradecanoyl)-D-glucosamine + Acetate (R04587, EC 3.5.1.108). Catalysed by UDP-3-O-[3-hydroxymyristoyl] N-acetylglucosamine deacetylase: lpxC (CTRC852_02865).
(3) UDP-3-O-(3-hydroxytetradecanoyl)-D-glucosamine <=> UDP-2,3-bis(3-hydroxytetradecanoyl)glucosamine. UDP-3-O-(3-hydroxytetradecanoyl)-D-glucosamine + (3R)-3-Hydroxytetradecanoyl-[acyl-carrier protein] <=> UDP-2,3-bis(3-hydroxytetradecanoyl)glucosamine + Acyl-carrier protein (R04550, EC 2.3.1.191). Catalysed by UDP-3-O-[3-hydroxymyristoyl] glucosamine N-acyltransferase: lpxD (CTRC852_01290).
(4) UDP-2,3-bis(3-hydroxytetradecanoyl)glucosamine <=> Lipid X. Reaction R04549. No gene is listed for this step.
(5) UDP-2,3-bis(3-hydroxytetradecanoyl)glucosamine + Lipid X <=> Lipid A disaccharide. UDP-2,3-bis(3-hydroxytetradecanoyl)glucosamine + Lipid X <=> UDP + Lipid A disaccharide (R04606, EC 2.4.1.182). Catalysed by lipid-A-disaccharide synthase: lpxB (CTRC852_02185).
(6) Lipid A disaccharide <=> 2,3,2'3'-Tetrakis(3-hydroxytetradecanoyl)-D-glucosaminyl-1,6-beta-D-glucosamine 1,4'-bisphosphate. ATP + Lipid A disaccharide <=> ADP + 2,3,2'3'-Tetrakis(3-hydroxytetradecanoyl)-D-glucosaminyl-1,6-beta-D-glucosamine 1,4'-bisphosphate (R04657, EC 2.7.1.130). Catalysed by tetraacyldisaccharide 4'-kinase: lpxK (CTRC852_02140).
(7) 2,3,2'3'-Tetrakis(3-hydroxytetradecanoyl)-D-glucosaminyl-1,6-beta-D-glucosamine 1,4'-bisphosphate <=> 3-Deoxy-D-manno-octulosonyl-lipid IV(A). 2,3,2'3'-Tetrakis(3-hydroxytetradecanoyl)-D-glucosaminyl-1,6-beta-D-glucosamine 1,4'-bisphosphate + CMP-3-deoxy-D-manno-octulosonate <=> 3-Deoxy-D-manno-octulosonyl-lipid IV(A) + CMP (R04658, EC 2.4.99.12). Catalysed by 3-deoxy-D-manno-octulosonic-acid transferase: CTRC852_01110.
(8) 3-Deoxy-D-manno-octulosonyl-lipid IV(A) <=> KDO2-lipid IVA. 3-Deoxy-D-manno-octulosonyl-lipid IV(A) + CMP-3-deoxy-D-manno-octulosonate <=> KDO2-lipid IVA + CMP (R05074, EC 2.4.99.13). Catalysed by 3-deoxy-D-manno-octulosonic-acid transferase: CTRC852_01110.
(9) KDO2-lipid IVA <=> Lauroyl-KDO2-lipid IV(A). Dodecanoyl-[acyl-carrier protein] + KDO2-lipid IVA <=> Lauroyl-KDO2-lipid IV(A) + Acyl-carrier protein (R05146, EC 2.3.1.241). Catalysed by Kdo2-lipid IVA lauroyltransferase/acyltransferase: CTRC852_00060.
(10) Lauroyl-KDO2-lipid IV(A) <=> KDO2-lipid A. Reaction R05075. No gene is listed for this step.

Gluconeogenesis, oxaloacetate => fructose-6P (module M00003, partly present):
(1) Oxaloacetate <=> Phosphoenolpyruvate. GTP + Oxaloacetate <=> GDP + Phosphoenolpyruvate + CO2 (R00431, EC 4.1.1.32). Catalysed by phosphoenolpyruvate carboxykinase (GTP): CTRC852_03840. Alternatively: ITP + Oxaloacetate <=> IDP + Phosphoenolpyruvate + CO2 (R00726, EC 4.1.1.32). Catalysed by phosphoenolpyruvate carboxykinase (GTP): CTRC852_03840.
(2) Phosphoenolpyruvate <=> 2-Phospho-D-glycerate. Reaction R00658 (eno), as in step 5 of module M00002.
(3) 2-Phospho-D-glycerate <=> 3-Phospho-D-glycerate. Reaction R01518 (CTRC852_03905), as in step 4 of module M00002.
(4) 3-Phospho-D-glycerate <=> 3-Phospho-D-glyceroyl phosphate. Reaction R01512 (pgk), as in step 3 of module M00002.
(5) 3-Phospho-D-glyceroyl phosphate <=> D-Glyceraldehyde 3-phosphate. Reaction R01061 (CTRC852_02725), as in step 2 of module M00002.
(6) D-Glyceraldehyde 3-phosphate <=> Glycerone phosphate. Reaction R01015 (tpiA), as in step 1 of module M00002.
(7) Glycerone phosphate + D-Glyceraldehyde 3-phosphate <=> D-Fructose 1,6-bisphosphate. Reaction R01068 (CTRC852_01145), as in step 5 of module M00165.
(8) D-Fructose 1,6-bisphosphate <=> D-Fructose 6-phosphate. Reaction R00762. No gene is listed for this step.

C5 isoprenoid biosynthesis, non-mevalonate pathway (module M00096, partly present):
(1) D-Glyceraldehyde 3-phosphate + Pyruvate <=> 1-Deoxy-D-xylulose 5-phosphate. Pyruvate + D-Glyceraldehyde 3-phosphate <=> 1-Deoxy-D-xylulose 5-phosphate + CO2 (R05636, EC 2.2.1.7). Catalysed by 1-deoxy-D-xylulose-5-phosphate synthase: CTRC852_01760.
(2) 1-Deoxy-D-xylulose 5-phosphate <=> 2-C-Methyl-D-erythritol 4-phosphate. 2-C-Methyl-D-erythritol 4-phosphate + NADP+ <=> 1-Deoxy-D-xylulose 5-phosphate + NADPH + H+ (R05688, EC 1.1.1.267). Catalysed by 1-deoxy-D-xylulose-5-phosphate reductoisomerase: CTRC852_00380.
(3) 2-C-Methyl-D-erythritol 4-phosphate <=> 4-(Cytidine 5'-diphospho)-2-C-methyl-D-erythritol. 2-C-Methyl-D-erythritol 4-phosphate + CTP <=> 4-(Cytidine 5'-diphospho)-2-C-methyl-D-erythritol + Diphosphate (R05633, EC 2.7.7.60). Catalysed by 2-C-methyl-D-erythritol 4-phosphate cytidylyltransferase: ispD (CTRC852_02480).
(4) 4-(Cytidine 5'-diphospho)-2-C-methyl-D-erythritol <=> 2-Phospho-4-(cytidine 5'-diphospho)-2-C-methyl-D-erythritol. 4-(Cytidine 5'-diphospho)-2-C-methyl-D-erythritol + ATP <=> 2-Phospho-4-(cytidine 5'-diphospho)-2-C-methyl-D-erythritol + ADP (R05634, EC 2.7.1.148). Catalysed by 4-diphosphocytidyl-2-C-methyl-D-erythritol kinase: CTRC852_04500.
(5) 2-Phospho-4-(cytidine 5'-diphospho)-2-C-methyl-D-erythritol <=> 2-C-Methyl-D-erythritol 2,4-cyclodiphosphate. 2-Phospho-4-(cytidine 5'-diphospho)-2-C-methyl-D-erythritol <=> 2-C-Methyl-D-erythritol 2,4-cyclodiphosphate + CMP (R05637, EC 4.6.1.12). Catalysed by 2-C-methyl-D-erythritol 2,4-cyclodiphosphate synthase: ispF (CTRC852_02315).
(6) 2-C-Methyl-D-erythritol 2,4-cyclodiphosphate <=> 1-Hydroxy-2-methyl-2-butenyl 4-diphosphate. 2-C-Methyl-D-erythritol 2,4-cyclodiphosphate + 2 Reduced ferredoxin <=> 1-Hydroxy-2-methyl-2-butenyl 4-diphosphate + H2O + 2 Oxidized ferredoxin (R08689, EC 1.17.7.1). Catalysed by (E)-4-hydroxy-3-methylbut-2-enyl-diphosphate synthase: CTRC852_00305. Alternatively: 1-Hydroxy-2-methyl-2-butenyl 4-diphosphate + H2O + Oxidized flavodoxin <=> 2-C-Methyl-D-erythritol 2,4-cyclodiphosphate + Reduced flavodoxin (R10859, EC 1.17.7.3). Catalysed by (E)-4-hydroxy-3-methylbut-2-enyl-diphosphate synthase: CTRC852_00305.
(7) 1-Hydroxy-2-methyl-2-butenyl 4-diphosphate <=> Isopentenyl diphosphate. 1-Hydroxy-2-methyl-2-butenyl 4-diphosphate + 2 Reduced ferredoxin + 2 H+ <=> Isopentenyl diphosphate + 2 Oxidized ferredoxin + H2O (R05884, EC 1.17.7.4). Catalysed by 4-hydroxy-3-methylbut-2-en-1-yl diphosphate reductase: ispH (CTRC852_04815).
(8) Isopentenyl diphosphate <=> Dimethylallyl diphosphate. Reaction R01123. No gene is listed for this step.

Pimeloyl-ACP biosynthesis, BioC-BioH pathway, malonyl-ACP => pimeloyl-ACP (module M00572, partly present):
(1) Malonyl-[acyl-carrier protein] <=> Malonyl-[acp] methyl ester. Reaction R09543. No gene is listed for this step.
(2) Malonyl-[acp] methyl ester <=> 3-Ketoglutaryl-[acp] methyl ester. Malonyl-[acp] methyl ester + Malonyl-[acyl-carrier protein] <=> 3-Ketoglutaryl-[acp] methyl ester + CO2 + Acyl-carrier protein (R10115, EC 2.3.1.179). Catalysed by 3-oxoacyl-[acyl-carrier-protein] synthase II: CTRC852_04320.
(3) 3-Ketoglutaryl-[acp] methyl ester <=> 3-Hydroxyglutaryl-[acp] methyl ester. 3-Ketoglutaryl-[acp] methyl ester + NADPH + H+ <=> 3-Hydroxyglutaryl-[acp] methyl ester + NADP+ (R10116, EC 1.1.1.100). Catalysed by 3-oxoacyl-[acyl-carrier protein] reductase: fabG.
(4) 3-Hydroxyglutaryl-[acp] methyl ester <=> Enoylglutaryl-[acp] methyl ester. 3-Hydroxyglutaryl-[acp] methyl ester <=> Enoylglutaryl-[acp] methyl ester + H2O (R10117, EC 4.2.1.59). Catalysed by 3-hydroxyacyl-[acyl-carrier-protein] dehydratase: fabZ.
(5) Enoylglutaryl-[acp] methyl ester <=> Glutaryl-[acp] methyl ester. Enoylglutaryl-[acp] methyl ester + NADPH + H+ <=> Glutaryl-[acp] methyl ester + NADP+ (R10118, EC 1.3.1.10). Catalysed by enoyl-[acyl-carrier protein] reductase I: CTRC852_00550.
(6) Glutaryl-[acp] methyl ester <=> 3-Ketopimeloyl-[acp] methyl ester. Glutaryl-[acp] methyl ester + Malonyl-[acyl-carrier protein] <=> 3-Ketopimeloyl-[acp] methyl ester + CO2 + Acyl-carrier protein (R10119, EC 2.3.1.179). Catalysed by 3-oxoacyl-[acyl-carrier-protein] synthase II: CTRC852_04320.
(7) 3-Ketopimeloyl-[acp] methyl ester <=> 3-Hydroxypimeloyl-[acp] methyl ester. 3-Ketopimeloyl-[acp] methyl ester + NADPH + H+ <=> 3-Hydroxypimeloyl-[acp] methyl ester + NADP+ (R10120, EC 1.1.1.100). Catalysed by 3-oxoacyl-[acyl-carrier protein] reductase: fabG.
(8) 3-Hydroxypimeloyl-[acp] methyl ester <=> Enoylpimeloyl-[acp] methyl ester. 3-Hydroxypimeloyl-[acp] methyl ester <=> Enoylpimeloyl-[acp] methyl ester + H2O (R10121, EC 4.2.1.59). Catalysed by 3-hydroxyacyl-[acyl-carrier-protein] dehydratase: fabZ.
(9) Enoylpimeloyl-[acp] methyl ester <=> Pimeloyl-[acyl-carrier protein] methyl ester. Enoylpimeloyl-[acp] methyl ester + NADPH + H+ <=> Pimeloyl-[acyl-carrier protein] methyl ester + NADP+ (R10122, EC 1.3.1.10). Catalysed by enoyl-[acyl-carrier protein] reductase I: CTRC852_00550.
(10) Pimeloyl-[acyl-carrier protein] methyl ester <=> Pimeloyl-[acyl-carrier protein]. Reaction R09725. No gene is listed for this step.

Heme biosynthesis, bacteria, glutamyl-tRNA => coproporphyrin III => heme (module M00926, partly present):
(1) L-Glutamyl-tRNA(Glu) <=> (S)-4-Amino-5-oxopentanoate. Reaction R04109 (hemA), as in step 2 of module M00121.
(2) (S)-4-Amino-5-oxopentanoate <=> 5-Aminolevulinate. Reaction R02272 (CTRC852_01120), as in step 3 of module M00121.
(3) 5-Aminolevulinate <=> Porphobilinogen. Reaction R00036 (CTRC852_03400), as in step 4 of module M00121.
(4) Porphobilinogen <=> Hydroxymethylbilane. Reaction R00084 (CTRC852_01580), as in step 5 of module M00121.
(5) Hydroxymethylbilane <=> Uroporphyrinogen III. Reaction R03165 (hemD), as in step 6 of module M00121.
(6) Uroporphyrinogen III <=> Coproporphyrinogen III. Reaction R03197 (hemE), as in step 7 of module M00121.
(7) Coproporphyrinogen III <=> Coproporphyrin III. Coproporphyrinogen III + 3 Oxygen <=> Coproporphyrin III + 3 Hydrogen peroxide (R04178, EC 1.3.3.15). Catalysed by protoporphyrinogen/coproporphyrinogen III oxidase: CTRC852_04030, CTRC852_04185.
(8) Coproporphyrin III <=> Fe-coproporphyrin III. Fe-coproporphyrin III + 2 H+ <=> Coproporphyrin III + Fe2+ (R11329, EC 4.99.1.9). Catalysed by protoporphyrin/coproporphyrin ferrochelatase: hemH.
(9) Fe-coproporphyrin III <=> Heme. Reaction R11522. No gene is listed for this step.

Lysine biosynthesis, DAP aminotransferase pathway, aspartate => lysine (module M00527, partly present):
(1) L-Aspartate <=> 4-Phospho-L-aspartate. ATP + L-Aspartate <=> ADP + 4-Phospho-L-aspartate (R00480, EC 2.7.2.4). Catalysed by aspartate kinase: CTRC852_01935.
(2) 4-Phospho-L-aspartate <=> L-Aspartate 4-semialdehyde. L-Aspartate 4-semialdehyde + Orthophosphate + NADP+ <=> 4-Phospho-L-aspartate + NADPH + H+ (R02291, EC 1.2.1.11). Catalysed by aspartate-semialdehyde dehydrogenase: CTRC852_01940.
(3) L-Aspartate 4-semialdehyde <=> (2S,4S)-4-Hydroxy-2,3,4,5-tetrahydrodipicolinate. L-Aspartate 4-semialdehyde + Pyruvate <=> (2S,4S)-4-Hydroxy-2,3,4,5-tetrahydrodipicolinate + H2O (R10147, EC 4.3.3.7). Catalysed by 4-hydroxy-tetrahydrodipicolinate synthase: CTRC852_01930.
(4) (2S,4S)-4-Hydroxy-2,3,4,5-tetrahydrodipicolinate <=> 2,3,4,5-Tetrahydrodipicolinate. 2,3,4,5-Tetrahydrodipicolinate + NAD+ + H2O <=> (2S,4S)-4-Hydroxy-2,3,4,5-tetrahydrodipicolinate + NADH + H+ (R04198, EC 1.17.1.8). Catalysed by 4-hydroxy-tetrahydrodipicolinate reductase: CTRC852_01945. Alternatively: 2,3,4,5-Tetrahydrodipicolinate + NADP+ + H2O <=> (2S,4S)-4-Hydroxy-2,3,4,5-tetrahydrodipicolinate + NADPH + H+ (R04199, EC 1.17.1.8). Catalysed by 4-hydroxy-tetrahydrodipicolinate reductase: CTRC852_01945.
(5) 2,3,4,5-Tetrahydrodipicolinate <=> LL-2,6-Diaminoheptanedioate. LL-2,6-Diaminoheptanedioate + 2-Oxoglutarate <=> 2,3,4,5-Tetrahydrodipicolinate + L-Glutamate + H2O (R07613, EC 2.6.1.83). Catalysed by LL-diaminopimelate aminotransferase: CTRC852_02080.
(6) LL-2,6-Diaminoheptanedioate <=> meso-2,6-Diaminoheptanedioate (R02735, EC 5.1.1.7). Catalysed by diaminopimelate epimerase: dapF (CTRC852_02290).
(7) meso-2,6-Diaminoheptanedioate <=> L-Lysine. Reaction R00451. No gene is listed for this step.

Citrate cycle, second carbon oxidation, 2-oxoglutarate => oxaloacetate (module M00011, partly present):
(1) 2-Oxoglutarate + Enzyme N6-(lipoyl)lysine => [Dihydrolipoyllysine-residue succinyltransferase] S-succinyldihydrolipoyllysine. 2-Oxoglutarate + Thiamin diphosphate <=> 3-Carboxy-1-hydroxypropyl-ThPP + CO2 (R00621, EC 1.2.4.2). Catalysed by 2-oxoglutarate dehydrogenase E1 component: sucA (CTRC852_00290). Then: 3-Carboxy-1-hydroxypropyl-ThPP + Enzyme N6-(lipoyl)lysine <=> [Dihydrolipoyllysine-residue succinyltransferase] S-succinyldihydrolipoyllysine + Thiamin diphosphate (R03316, EC 1.2.4.2). Catalysed by 2-oxoglutarate dehydrogenase E1 component: sucA. Alternatively: 2-Oxoglutarate + Enzyme N6-(lipoyl)lysine <=> [Dihydrolipoyllysine-residue succinyltransferase] S-succinyldihydrolipoyllysine + CO2 (R01700, EC 1.2.4.2). Catalysed by 2-oxoglutarate dehydrogenase E1 component: sucA.
(2) [Dihydrolipoyllysine-residue succinyltransferase] S-succinyldihydrolipoyllysine => Succinyl-CoA + Enzyme N6-(dihydrolipoyl)lysine. Succinyl-CoA + Enzyme N6-(dihydrolipoyl)lysine <=> CoA + [Dihydrolipoyllysine-residue succinyltransferase] S-succinyldihydrolipoyllysine (R02570, EC 2.3.1.61). Catalysed by 2-oxoglutarate dehydrogenase E2 component (dihydrolipoamide succinyltransferase): CTRC852_00295, CTRC852_02130.
(3) Enzyme N6-(dihydrolipoyl)lysine <=> Enzyme N6-(lipoyl)lysine. Enzyme N6-(dihydrolipoyl)lysine + NAD+ <=> Enzyme N6-(lipoyl)lysine + NADH + H+ (R07618, EC 1.8.1.4). Catalysed by dihydrolipoyl dehydrogenase: CTRC852_02990.
(4) Succinyl-CoA <=> Succinate. ATP + Succinate + CoA <=> ADP + Orthophosphate + Succinyl-CoA (R00405, EC 6.2.1.5). Catalysed by succinyl-CoA synthetase alpha subunit: CTRC852_04610; succinyl-CoA synthetase beta subunit: sucC (CTRC852_04605).
(5) Succinate <=> Fumarate. Quinone + Succinate <=> Hydroquinone + Fumarate (R02164, EC 1.3.5.1). Catalysed by succinate dehydrogenase iron-sulfur subunit: sdhB (CTRC852_03165); succinate dehydrogenase cytochrome b subunit: CTRC852_03180.
(6) Fumarate <=> (S)-Malate. (S)-Malate <=> Fumarate + H2O (R01082, EC 4.2.1.2). Catalysed by fumarate hydratase, class II: fumC (CTRC852_04795).
(7) (S)-Malate <=> Oxaloacetate. (S)-Malate + NAD+ <=> Oxaloacetate + NADH + H+ (R00342, EC 1.1.1.37). Catalysed by malate dehydrogenase: CTRC852_02005.

Pyrimidine deoxyribonucleotide biosynthesis, UDP => dTTP (module M00938, partly present):
(1) UDP <=> dUDP. Reaction R02018 (CTRC852_04635, CTRC852_04640), as in step 7 of module M00053.
(2) dUDP <=> dUTP. Reaction R02331 (ndk), as in step 8 of module M00053.
(3) dUTP <=> dUMP. dUTP + H2O <=> dUMP + Diphosphate (R02100, EC 3.6.1.23). Catalysed by dUTP diphosphatase: dut (CTRC852_01545).
(4) dUMP <=> dTMP. Reaction R02101 or R06613. No gene is listed for this step.
(5) dTMP <=> dTDP. ATP + dTMP <=> ADP + dTDP (R02094, EC 2.7.4.9). Catalysed by dTMP kinase: tmk (CTRC852_01010).
(6) dTDP <=> dTTP. ATP + dTDP <=> ADP + dTTP (R02093, EC 2.7.4.6). Catalysed by nucleoside-diphosphate kinase: ndk.

Adenine ribonucleotide degradation, AMP => Urate (module M00958, partly present):
(1) AMP <=> IMP. Reaction R00181. No gene is listed for this step.
(2) IMP <=> Inosine. IMP + H2O <=> Inosine + Orthophosphate (R01126, EC 3.1.3.5). Catalysed by 5'/3'-nucleotidase: surE (CTRC852_01160).
(3) From the substrate of step 1: AMP <=> Adenosine. AMP + H2O <=> Adenosine + Orthophosphate (R00183, EC 3.1.3.5). Catalysed by 5'/3'-nucleotidase: surE.
(4) Adenosine <=> Inosine. Adenosine + H2O <=> Inosine + Ammonia (R01560, EC 3.5.4.4). Catalysed by purine-nucleoside/S-methyl-5'-thioadenosine phosphorylase / adenosine deaminase: CTRC852_00300.
(5) Inosine <=> Hypoxanthine. Inosine + Orthophosphate <=> Hypoxanthine + alpha-D-Ribose 1-phosphate (R01863, EC 2.4.2.1). Catalysed by purine-nucleoside/S-methyl-5'-thioadenosine phosphorylase / adenosine deaminase: CTRC852_00300.
(6) Hypoxanthine <=> Xanthine. Reaction R01768 or R01769. No gene is listed for this step.
(7) Xanthine <=> Urate. Reaction R02103 or R02107. No gene is listed for this step.

C10-C20 isoprenoid biosynthesis, bacteria (module M00364, partly present):
(1) Dimethylallyl diphosphate + Isopentenyl diphosphate <=> Geranyl diphosphate. Dimethylallyl diphosphate + Isopentenyl diphosphate <=> Diphosphate + Geranyl diphosphate (R01658, EC 2.5.1.1). Catalysed by geranylgeranyl diphosphate synthase, type II: CTRC852_03370.
(2) Geranyl diphosphate + Isopentenyl diphosphate <=> trans,trans-Farnesyl diphosphate. Geranyl diphosphate + Isopentenyl diphosphate <=> Diphosphate + trans,trans-Farnesyl diphosphate (R02003, EC 2.5.1.10). Catalysed by geranylgeranyl diphosphate synthase, type II: CTRC852_03370.
(3) trans,trans-Farnesyl diphosphate + Isopentenyl diphosphate <=> Geranylgeranyl diphosphate. trans,trans-Farnesyl diphosphate + Isopentenyl diphosphate <=> Diphosphate + Geranylgeranyl diphosphate (R02061, EC 2.5.1.29). Catalysed by geranylgeranyl diphosphate synthase, type II: CTRC852_03370.

CMP-KDO biosynthesis, ribulose-5P => CMP-KDO (module M00063, partly present):
(1) D-Ribulose 5-phosphate <=> D-Arabinose 5-phosphate. D-Arabinose 5-phosphate <=> D-Ribulose 5-phosphate (R01530, EC 5.3.1.13). Catalysed by arabinose-5-phosphate isomerase: CTRC852_02125.
(2) D-Arabinose 5-phosphate <=> 3-Deoxy-D-manno-octulosonate 8-phosphate. 3-Deoxy-D-manno-octulosonate 8-phosphate + Orthophosphate <=> Phosphoenolpyruvate + D-Arabinose 5-phosphate + H2O (R03254, EC 2.5.1.55). Catalysed by 2-dehydro-3-deoxyphosphooctonate aldolase (KDO 8-P synthase): CTRC852_03530.
(3) 3-Deoxy-D-manno-octulosonate 8-phosphate <=> 3-Deoxy-D-manno-octulosonate. Reaction R03350. No gene is listed for this step.
(4) 3-Deoxy-D-manno-octulosonate <=> CMP-3-deoxy-D-manno-octulosonate. CTP + 3-Deoxy-D-manno-octulosonate <=> Diphosphate + CMP-3-deoxy-D-manno-octulosonate (R03351, EC 2.7.7.38). Catalysed by 3-deoxy-manno-octulosonate cytidylyltransferase (CMP-KDO synthetase): CTRC852_00980.

C1-unit interconversion, prokaryotes (module M00140, partly present):
(1) Tetrahydrofolate <=> 5,10-Methylenetetrahydrofolate. 5,10-Methylenetetrahydrofolate + Glycine + H2O <=> Tetrahydrofolate + L-Serine (R00945, EC 2.1.2.1). Catalysed by glycine hydroxymethyltransferase: CTRC852_02300.
(2) 5,10-Methylenetetrahydrofolate <=> 5,10-Methenyltetrahydrofolate. 5,10-Methylenetetrahydrofolate + NADP+ <=> 5,10-Methenyltetrahydrofolate + NADPH (R01220, EC 1.5.1.5). Catalysed by methylenetetrahydrofolate dehydrogenase (NADP+) / methenyltetrahydrofolate cyclohydrolase: CTRC852_00415.
(3) 5,10-Methenyltetrahydrofolate <=> 10-Formyltetrahydrofolate. 5,10-Methenyltetrahydrofolate + H2O <=> 10-Formyltetrahydrofolate + H+ (R01655, EC 3.5.4.9). Catalysed by methylenetetrahydrofolate dehydrogenase (NADP+) / methenyltetrahydrofolate cyclohydrolase: CTRC852_00415.
(4) 10-Formyltetrahydrofolate <=> Tetrahydrofolate. Reaction R00943. No gene is listed for this step.

Adenine ribonucleotide biosynthesis, IMP => ADP,ATP (module M00049, partly present):
(1) IMP <=> N6-(1,2-Dicarboxyethyl)-AMP. Reaction R01135. No gene is listed for this step.
(2) N6-(1,2-Dicarboxyethyl)-AMP <=> AMP. Reaction R01083. No gene is listed for this step.
(3) AMP <=> ADP. ATP + AMP <=> 2 ADP (R00127, EC 2.7.4.3). Catalysed by adenylate kinase: adk (CTRC852_00690).
(4) ADP <=> ATP. ATP + NDP <=> ADP + Nucleoside triphosphate (R00331, EC 2.7.4.6). Catalysed by nucleoside-diphosphate kinase: ndk.

Guanine ribonucleotide biosynthesis, IMP => GDP,GTP (module M00050, partly present):
(1) IMP <=> Xanthosine 5'-phosphate. Reaction R01130. No gene is listed for this step.
(2) Xanthosine 5'-phosphate <=> GMP. Reaction R01230 or R01231. No gene is listed for this step.
(3) GMP <=> GDP. ATP + GMP <=> ADP + GDP (R00332, EC 2.7.4.8). Catalysed by guanylate kinase: gmk (CTRC852_00160).
(4) GDP <=> GTP. ATP + GDP <=> ADP + GTP (R00330, EC 2.7.4.6). Catalysed by nucleoside-diphosphate kinase: ndk.

Triacylglycerol biosynthesis (module M00089, partly present):
(1) sn-Glycerol 3-phosphate <=> 1-Acyl-sn-glycerol 3-phosphate. sn-Glycerol 3-phosphate + Acyl-CoA <=> 1-Acyl-sn-glycerol 3-phosphate + CoA (R00851, EC 2.3.1.15). Catalysed by glycerol-3-phosphate O-acyltransferase: CTRC852_04520.
(2) 1-Acyl-sn-glycerol 3-phosphate <=> Phosphatidate. Phosphatidate + CoA <=> 1-Acyl-sn-glycerol 3-phosphate + Acyl-CoA (R02241, EC 2.3.1.51). Catalysed by 1-acyl-sn-glycerol-3-phosphate acyltransferase: CTRC852_02435, CTRC852_04345.
(3) Phosphatidate <=> 1,2-Diacyl-sn-glycerol. Reaction R02239. No gene is listed for this step.
(4) 1,2-Diacyl-sn-glycerol <=> Triacylglycerol. Reaction R02251. No gene is listed for this step.

Lipoic acid biosynthesis, plants and bacteria, octanoyl-ACP => dihydrolipoyl-E2/H (module M00881, partly present):
(1) Octanoyl-[acp] <=> [Lipoyl-carrier protein E2]-N6-octanoyl-L-lysine. Reaction R12427. No gene is listed for this step.
(2) [Lipoyl-carrier protein E2]-N6-octanoyl-L-lysine <=> Enzyme N6-(dihydrolipoyl)lysine. [Lipoyl-carrier protein E2]-N6-octanoyl-L-lysine + [Fe-S] cluster scaffold protein carrying a [4Fe-4S]2+ cluster + 2 S-Adenosyl-L-methionine + 2 Reduced [2Fe-2S] ferredoxin + 8 H+ <=> Enzyme N6-(dihydrolipoyl)lysine + [Fe-S] cluster scaffold protein + 2 Hydrogen sulfide + 4 Fe2+ + 2 L-Methionine + 2 5'-Deoxyadenosine + 2 Oxidized [2Fe-2S] ferredoxin (R12423, EC 2.8.1.8). Catalysed by lipoyl synthase: CTRC852_02995.
(3) From the substrate of step 1: Octanoyl-[acp] <=> [Glycine cleavage system H]-N6-octanoyl-L-lysine. Reaction R12428. No gene is listed for this step.
(4) [Glycine cleavage system H]-N6-octanoyl-L-lysine <=> Dihydrolipoylprotein. [Glycine cleavage system H]-N6-octanoyl-L-lysine + [Fe-S] cluster scaffold protein carrying a [4Fe-4S]2+ cluster + 2 S-Adenosyl-L-methionine + 2 Reduced [2Fe-2S] ferredoxin + 8 H+ <=> Dihydrolipoylprotein + [Fe-S] cluster scaffold protein + 2 Hydrogen sulfide + 4 Fe2+ + 2 L-Methionine + 2 5'-Deoxyadenosine + 2 Oxidized [2Fe-2S] ferredoxin (R12424, EC 2.8.1.8). Catalysed by lipoyl synthase: CTRC852_02995.

Guanine ribonucleotide degradation, GMP => Urate (module M00959, partly present):
(1) GMP <=> Guanosine. GMP + H2O <=> Guanosine + Orthophosphate (R01227, EC 3.1.3.5). Catalysed by 5'/3'-nucleotidase: surE.
(2) Guanosine <=> Guanine. Guanosine + Orthophosphate <=> Guanine + alpha-D-Ribose 1-phosphate (R02147, EC 2.4.2.1). Catalysed by purine-nucleoside/S-methyl-5'-thioadenosine phosphorylase / adenosine deaminase: CTRC852_00300.
(3) Guanine <=> Xanthine. Reaction R01676. No gene is listed for this step.
(4) Xanthine <=> Urate. Reaction R02103 or R02107. No gene is listed for this step.

Further reactions:
- 5'-Methylthioadenosine <=> S-Methyl-5-thio-D-ribose 1-phosphate. 5'-Methylthioadenosine + Orthophosphate <=> Adenine + S-Methyl-5-thio-D-ribose 1-phosphate (R01402, EC 2.4.2.28). Catalysed by purine-nucleoside/S-methyl-5'-thioadenosine phosphorylase / adenosine deaminase: CTRC852_00300.
- trans-Anhydromevalonate 5-phosphate <=> Isopentenyl phosphate. trans-Anhydromevalonate 5-phosphate <=> Isopentenyl phosphate + CO2 (R12895, EC 4.1.1.126). Catalysed by flavin prenyltransferase: CTRC852_01170.
- D-Fructose 6-phosphate <=> D-Fructose 1,6-bisphosphate. ATP + D-Fructose 6-phosphate <=> ADP + D-Fructose 1,6-bisphosphate (R00756, EC 2.7.1.11). Catalysed by 6-phosphofructokinase 1: CTRC852_01095.
- Glycine <=> Ammonia. Glycine + Tetrahydrofolate + NAD+ <=> 5,10-Methylenetetrahydrofolate + Ammonia + CO2 + NADH + H+ (R01221, EC 1.4.1.27). Catalysed by dihydrolipoyl dehydrogenase: CTRC852_02990; glycine cleavage system H protein: CTRC852_01490.
- Demethylmenaquinol <=> Menaquinol. Demethylmenaquinol + S-Adenosyl-L-methionine <=> Menaquinol + S-Adenosyl-L-homocysteine (R09736, EC 2.1.1.163). Catalysed by demethylmenaquinone methyltransferase / 2-methoxy-6-polyprenyl-1,4-benzoquinol methylase: ubiE (CTRC852_02280).
- 4-Hydroxybenzoate + all-trans-Polyprenyl diphosphate <=> 4-Hydroxy-3-polyprenylbenzoate. all-trans-Polyprenyl diphosphate + 4-Hydroxybenzoate <=> 4-Hydroxy-3-polyprenylbenzoate + Diphosphate (R05000, EC 2.5.1.39). Catalysed by 4-hydroxybenzoate polyprenyltransferase: ubiA (CTRC852_01165).
- 4-Hydroxy-3-polyprenylbenzoate <=> 2-Polyprenylphenol. 2-Polyprenylphenol + CO2 <=> 4-Hydroxy-3-polyprenylbenzoate (R04985, EC 4.1.1.98). Catalysed by flavin prenyltransferase: CTRC852_01170.
- 2-Methoxy-6-all-trans-polyprenyl-1,4-benzoquinol <=> 5-Methoxy-2-methyl-3-(all-trans-polyprenyl)benzene-1,4-diol. S-Adenosyl-L-methionine + 2-Methoxy-6-all-trans-polyprenyl-1,4-benzoquinol <=> S-Adenosyl-L-homocysteine + 5-Methoxy-2-methyl-3-(all-trans-polyprenyl)benzene-1,4-diol (R09737, EC 2.1.1.201). Catalysed by demethylmenaquinone methyltransferase / 2-methoxy-6-polyprenyl-1,4-benzoquinol methylase: ubiE.
- 4-Methyl-2-oxopentanoate + Thiamin diphosphate <=> 3-Methyl-1-hydroxybutyl-ThPP + CO2 (R07601, EC 1.2.4.4). Catalysed by 2-oxoisovalerate dehydrogenase E1 component: CTRC852_01810.
- 3-Methyl-1-hydroxybutyl-ThPP + Enzyme N6-(lipoyl)lysine <=> [Dihydrolipoyllysine-residue (2-methylpropanoyl)transferase] S-(3-methylbutanoyl)dihydrolipoyllysine + Thiamin diphosphate (R07602, EC 1.2.4.4). Catalysed by 2-oxoisovalerate dehydrogenase E1 component: CTRC852_01810.
- D-Mannose 6-phosphate <=> D-Mannose 1-phosphate (R01818, EC 5.4.2.8). Catalysed by phosphomannomutase: CTRC852_01560.
- Oxaloacetate <=> L-Aspartate. L-Aspartate + 2-Oxoglutarate <=> Oxaloacetate + L-Glutamate (R00355, EC 2.6.1.1). Catalysed by aspartate aminotransferase: CTRC852_03420.
- Anthraniloyl-CoA <=> 2-Methylquinolin-4-ol. Anthraniloyl-CoA + 2 Malonyl-CoA <=> 2-Methylquinolin-4-ol + 3 CO2 + 3 CoA (R12049, EC 2.3.1.-). Catalysed by acyl carrier protein: acpP (CTRC852_01255).
- Indoleglycerol phosphate <=> Indole. Indoleglycerol phosphate <=> Indole + D-Glyceraldehyde 3-phosphate (R02340, EC 4.2.1.20). Catalysed by tryptophan synthase alpha chain: CTRC852_00925; tryptophan synthase beta chain: CTRC852_00920.
- Pimeloyl-[acyl-carrier protein] <=> 8-Amino-7-oxononanoate. Pimeloyl-[acyl-carrier protein] + L-Alanine <=> 8-Amino-7-oxononanoate + Acyl-carrier protein + CO2 (R10124, EC 2.3.1.47). Catalysed by 8-amino-7-oxononanoate synthase: CTRC852_04355.
- Pimeloyl-CoA <=> 8-Amino-7-oxononanoate. Pimeloyl-CoA + L-Alanine <=> 8-Amino-7-oxononanoate + CoA + CO2 (R03210, EC 2.3.1.47). Catalysed by 8-amino-7-oxononanoate synthase: CTRC852_04355.
- Starch <=> Maltodextrin. Starch + n H2O <=> (n+1) Maltodextrin (R11261, EC 3.2.1.68). Catalysed by isoamylase: CTRC852_00225.
- 3-[(1-Carboxyvinyl)oxy]benzoate <=> 6-Amino-6-deoxyfutalosine. S-Adenosyl-L-methionine + 3-[(1-Carboxyvinyl)oxy]benzoate + H2O <=> 6-Amino-6-deoxyfutalosine + L-Methionine + HCO3- (R10667, EC 2.5.1.120). Catalysed by aminodeoxyfutalosine synthase: CTRC852_02270.
- Dehypoxanthine futalosine <=> Cyclic dehypoxanthine futalosine. Dehypoxanthine futalosine + S-Adenosyl-L-methionine <=> Cyclic dehypoxanthine futalosine + 5'-Deoxyadenosine + L-Methionine (R08588, EC 1.21.98.1). Catalysed by cyclic dehypoxanthinyl futalosine synthase: CTRC852_04305.
- Indoleglycerol phosphate <=> L-Tryptophan. L-Serine + Indoleglycerol phosphate <=> L-Tryptophan + D-Glyceraldehyde 3-phosphate + H2O (R02722, EC 4.2.1.20). Catalysed by tryptophan synthase alpha chain: CTRC852_00925; tryptophan synthase beta chain: CTRC852_00920.
- (2R)-3-Sulfolactate <=> 3-Sulfopyruvate. (2R)-3-Sulfolactate + NAD+ <=> 3-Sulfopyruvate + NADH + H+ (R07136, EC 1.1.1.37). Catalysed by malate dehydrogenase: CTRC852_02005.
